GCF_001423985 (apachecolab/GEM-Generation-Pipeline): Xenobiotic tolerance
Organism: an organism or community that the file does not name
10 reactions and 5 genes.
The model file names no subsystems; reactions are grouped by the subsystem or pathway that their identifiers have in BiGG, VMH, KEGG or MetaCyc, so a group may be only a fragment of its pathway.

1. TNT nitroreductase 4 Hydroxylamino 2 6 dinitrotoluene (TNTR1)
   H+ + 2 NADPH + 2 4 6 Trinitrotoluene => 4 Hydroxylamino 2 6 dinitrotoluene + H2O + 2 NADP+  (cytosol)
   Genes: WP_056073487.1

2. 2 4 6 dinitrotoluene meisenheimer dihydrideTNT derived hydroxylamines condensation (TNTHAC1)
   4 Hydroxylamino 2 6 dinitrotoluene + 2 4 6 trinitrotoluene Meisenheimer dihydride complex => N N bis 3 5 dinitrotolyl amine + H2O + Nitrite  (cytosol)
   Genes: none (spontaneous)

3. N N bis 3 5 dinitrotolyl  amine extrusion pump (DNTAep)
   N N bis 3 5 dinitrotolyl amine [cytosol] + H+ [periplasm] => N N bis 3 5 dinitrotolyl amine [extracellular space] + H+ [cytosol]
   Genes: WP_056067551.1 and WP_056067553.1 and WP_082482168.1

4. TNT nitroreductase 4 Hydroxylamino 2 6 dinitrotoluene (TNTR1x)
   H+ + 2 NADH + 2 4 6 Trinitrotoluene => 4 Hydroxylamino 2 6 dinitrotoluene + H2O + 2 NAD+  (cytosol)
   Genes: WP_056069447.1

5. TNT nitroreductase 2 Hydroxylamino 4 6 dinitrotoluene (TNTR2)
   H+ + 2 NADPH + 2 4 6 Trinitrotoluene => 2 Hydroxylamino 4 6 dinitrotoluene + H2O + 2 NADP+  (cytosol)
   Genes: WP_056073487.1

6. 2 4 6 dinitrotoluene meisenheimer dihydrideTNT derived hydroxylamines condensation (TNTHAC2)
   2 Hydroxylamino 4 6 dinitrotoluene + 2 4 6 trinitrotoluene Meisenheimer dihydride complex => N 2 methyl 3 5 dinitrophenyl 4 methyl 3 5 dinitroaniline + H2O + Nitrite  (cytosol)
   Genes: none (spontaneous)

7. N  2 methyl 3 5 dinitrophenyl  4 methyl 3 5 dinitroaniline extrusion pump (MDNTHAep)
   N 2 methyl 3 5 dinitrophenyl 4 methyl 3 5 dinitroaniline [cytosol] + H+ [periplasm] => N 2 methyl 3 5 dinitrophenyl 4 methyl 3 5 dinitroaniline [extracellular space] + H+ [cytosol]
   Genes: WP_056067551.1 and WP_056067553.1 and WP_082482168.1

8. TNT nitroreductase Meisenheimer monohydride complex forming (TNTR3)
   H+ + NADPH + 2 2 4 6 Trinitrotoluene => NADP+ + 2 2 4 6 Trinitrotoluene Meisenheimer monohydride complex  (cytosol)

9. TNT nitroreductase Meisenheimer dihydride complex forming (TNTR4)
   H+ + NADPH + 2 2 4 6 Trinitrotoluene Meisenheimer monohydride complex => NADP+ + 2 2 4 6 trinitrotoluene Meisenheimer dihydride complex  (cytosol)

10. 2 4 6 trinitrotoluene extrusion pump (TNTep)
   H+ [periplasm] + 2 4 6 Trinitrotoluene [cytosol] => H+ [cytosol] + 2 4 6 Trinitrotoluene [extracellular space]
   Genes: WP_056067551.1 and WP_056067553.1 and WP_082482168.1